# Metabolic pathways - Ctenopharyngodon idella (grass carp) (part 1 of 13)
KEGG pathway cide01100
Organism: Ctenopharyngodon idella (grass carp) (Eukaryotes > Animals > Fishes > Cypriniformes)
The steps and any description are KEGG's general ones. This genome's genes are matched to them by orthology.
Class: Pathway map

Fatty acid biosynthesis, elongation (module M00083, complete in this genome):
(1) Acetyl-[acyl-carrier protein] + Malonyl-[acyl-carrier protein] <=> Acetoacetyl-[acp]. Acetyl-[acyl-carrier protein] + Malonyl-[acyl-carrier protein] <=> Acetoacetyl-[acp] + CO2 + Acyl-carrier protein (R04355, EC 2.3.1.179, 2.3.1.85). Catalysed by fatty acid synthase, animal type: fasn (127523351); 3-oxoacyl-[acyl-carrier-protein] synthase II: oxsm (127501532).
(2) Acetoacetyl-[acp] <=> (3R)-3-Hydroxybutanoyl-[acyl-carrier protein]. (3R)-3-Hydroxybutanoyl-[acyl-carrier protein] + NADP+ <=> Acetoacetyl-[acp] + NADPH + H+ (R04533, EC 2.3.1.85, 1.1.1.-). Catalysed by fatty acid synthase, animal type: fasn; carbonyl reductase 4 / 3-oxoacyl-[acyl-carrier protein] reductase beta subunit: cbr4 (127501799).
(3) (3R)-3-Hydroxybutanoyl-[acyl-carrier protein] <=> But-2-enoyl-[acyl-carrier protein]. (3R)-3-Hydroxybutanoyl-[acyl-carrier protein] <=> But-2-enoyl-[acyl-carrier protein] + H2O (R04428, EC 2.3.1.85, 4.2.1.-). Catalysed by fatty acid synthase, animal type: fasn; 3-hydroxyacyl-thioester dehydratase, animal type: 127519875.
(4) But-2-enoyl-[acyl-carrier protein] <=> Butyryl-[acp]. Butyryl-[acp] + NADP+ <=> But-2-enoyl-[acyl-carrier protein] + NADPH + H+ (R04430, EC 2.3.1.85, 1.3.1.-). Catalysed by fatty acid synthase, animal type: fasn; mitochondrial enoyl-[acyl-carrier protein] reductase / trans-2-enoyl-CoA reductase: mecr (127497222).
(5) Butyryl-[acp] + Malonyl-[acyl-carrier protein] <=> 3-Oxohexanoyl-[acp]. Butyryl-[acp] + Malonyl-[acyl-carrier protein] <=> 3-Oxohexanoyl-[acp] + CO2 + Acyl-carrier protein (R04952, EC 2.3.1.179, 2.3.1.85). Catalysed by fatty acid synthase, animal type: fasn; 3-oxoacyl-[acyl-carrier-protein] synthase II: oxsm.
(6) 3-Oxohexanoyl-[acp] <=> (3R)-3-Hydroxyhexanoyl-[acyl-carrier protein]. (3R)-3-Hydroxyhexanoyl-[acyl-carrier protein] + NADP+ <=> 3-Oxohexanoyl-[acp] + NADPH + H+ (R04953, EC 2.3.1.85, 1.1.1.-). Catalysed by fatty acid synthase, animal type: fasn; carbonyl reductase 4 / 3-oxoacyl-[acyl-carrier protein] reductase beta subunit: cbr4.
(7) (3R)-3-Hydroxyhexanoyl-[acyl-carrier protein] <=> trans-Hex-2-enoyl-[acp]. (3R)-3-Hydroxyhexanoyl-[acyl-carrier protein] <=> trans-Hex-2-enoyl-[acp] + H2O (R04954, EC 2.3.1.85, 4.2.1.-). Catalysed by fatty acid synthase, animal type: fasn; 3-hydroxyacyl-thioester dehydratase, animal type: 127519875.
(8) trans-Hex-2-enoyl-[acp] <=> Hexanoyl-[acp]. Hexanoyl-[acp] + NADP+ <=> trans-Hex-2-enoyl-[acp] + NADPH + H+ (R04956, EC 2.3.1.85, 1.3.1.-). Catalysed by fatty acid synthase, animal type: fasn; mitochondrial enoyl-[acyl-carrier protein] reductase / trans-2-enoyl-CoA reductase: mecr.
(9) Hexanoyl-[acp] + Malonyl-[acyl-carrier protein] <=> 3-Oxooctanoyl-[acp]. Hexanoyl-[acp] + Malonyl-[acyl-carrier protein] <=> 3-Oxooctanoyl-[acp] + CO2 + Acyl-carrier protein (R04957, EC 2.3.1.179, 2.3.1.85). Catalysed by fatty acid synthase, animal type: fasn; 3-oxoacyl-[acyl-carrier-protein] synthase II: oxsm.
(10) 3-Oxooctanoyl-[acp] <=> (3R)-3-Hydroxyoctanoyl-[acyl-carrier protein]. (3R)-3-Hydroxyoctanoyl-[acyl-carrier protein] + NADP+ <=> 3-Oxooctanoyl-[acp] + NADPH + H+ (R04536, EC 2.3.1.85, 1.1.1.-). Catalysed by fatty acid synthase, animal type: fasn; carbonyl reductase 4 / 3-oxoacyl-[acyl-carrier protein] reductase beta subunit: cbr4.
(11) (3R)-3-Hydroxyoctanoyl-[acyl-carrier protein] <=> trans-Oct-2-enoyl-[acp]. (3R)-3-Hydroxyoctanoyl-[acyl-carrier protein] <=> trans-Oct-2-enoyl-[acp] + H2O (R04537, EC 2.3.1.85, 4.2.1.-). Catalysed by fatty acid synthase, animal type: fasn; 3-hydroxyacyl-thioester dehydratase, animal type: 127519875.
(12) trans-Oct-2-enoyl-[acp] <=> Octanoyl-[acp]. Octanoyl-[acp] + NADP+ <=> trans-Oct-2-enoyl-[acp] + NADPH + H+ (R04959, EC 2.3.1.85, 1.3.1.-). Catalysed by fatty acid synthase, animal type: fasn; mitochondrial enoyl-[acyl-carrier protein] reductase / trans-2-enoyl-CoA reductase: mecr.
(13) Octanoyl-[acp] + Malonyl-[acyl-carrier protein] <=> 3-Oxodecanoyl-[acp]. Octanoyl-[acp] + Malonyl-[acyl-carrier protein] <=> 3-Oxodecanoyl-[acp] + CO2 + Acyl-carrier protein (R04960, EC 2.3.1.179, 2.3.1.85). Catalysed by fatty acid synthase, animal type: fasn; 3-oxoacyl-[acyl-carrier-protein] synthase II: oxsm.
(14) 3-Oxodecanoyl-[acp] <=> (3R)-3-Hydroxydecanoyl-[acyl-carrier protein]. (3R)-3-Hydroxydecanoyl-[acyl-carrier protein] + NADP+ <=> 3-Oxodecanoyl-[acp] + NADPH (R04534, EC 2.3.1.85, 1.1.1.-). Catalysed by fatty acid synthase, animal type: fasn; carbonyl reductase 4 / 3-oxoacyl-[acyl-carrier protein] reductase beta subunit: cbr4.
(15) (3R)-3-Hydroxydecanoyl-[acyl-carrier protein] <=> trans-Dec-2-enoyl-[acp]. (3R)-3-Hydroxydecanoyl-[acyl-carrier protein] <=> trans-Dec-2-enoyl-[acp] + H2O (R04535, EC 2.3.1.85, 4.2.1.-). Catalysed by fatty acid synthase, animal type: fasn; 3-hydroxyacyl-thioester dehydratase, animal type: 127519875.
(16) trans-Dec-2-enoyl-[acp] <=> Decanoyl-[acp]. Decanoyl-[acp] + NADP+ <=> trans-Dec-2-enoyl-[acp] + NADPH + H+ (R04962, EC 2.3.1.85, 1.3.1.-). Catalysed by fatty acid synthase, animal type: fasn; mitochondrial enoyl-[acyl-carrier protein] reductase / trans-2-enoyl-CoA reductase: mecr.
(17) Decanoyl-[acp] + Malonyl-[acyl-carrier protein] <=> 3-Oxododecanoyl-[acp]. Decanoyl-[acp] + Malonyl-[acyl-carrier protein] <=> 3-Oxododecanoyl-[acp] + CO2 + Acyl-carrier protein (R04963, EC 2.3.1.179, 2.3.1.85). Catalysed by fatty acid synthase, animal type: fasn; 3-oxoacyl-[acyl-carrier-protein] synthase II: oxsm.
(18) 3-Oxododecanoyl-[acp] <=> (3R)-3-Hydroxydodecanoyl-[acyl-carrier protein]. (3R)-3-Hydroxydodecanoyl-[acyl-carrier protein] + NADP+ <=> 3-Oxododecanoyl-[acp] + NADPH + H+ (R04964, EC 2.3.1.85, 1.1.1.-). Catalysed by fatty acid synthase, animal type: fasn; carbonyl reductase 4 / 3-oxoacyl-[acyl-carrier protein] reductase beta subunit: cbr4.
(19) (3R)-3-Hydroxydodecanoyl-[acyl-carrier protein] <=> trans-Dodec-2-enoyl-[acp]. (3R)-3-Hydroxydodecanoyl-[acyl-carrier protein] <=> trans-Dodec-2-enoyl-[acp] + H2O (R04965, EC 2.3.1.85, 4.2.1.-). Catalysed by fatty acid synthase, animal type: fasn; 3-hydroxyacyl-thioester dehydratase, animal type: 127519875.
(20) trans-Dodec-2-enoyl-[acp] <=> Dodecanoyl-[acyl-carrier protein]. Dodecanoyl-[acyl-carrier protein] + NADP+ <=> trans-Dodec-2-enoyl-[acp] + NADPH + H+ (R04725, EC 2.3.1.85, 1.3.1.-). Catalysed by fatty acid synthase, animal type: fasn; mitochondrial enoyl-[acyl-carrier protein] reductase / trans-2-enoyl-CoA reductase: mecr.
(21) Dodecanoyl-[acyl-carrier protein] + Malonyl-[acyl-carrier protein] <=> 3-Oxotetradecanoyl-[acp]. Dodecanoyl-[acyl-carrier protein] + Malonyl-[acyl-carrier protein] <=> 3-Oxotetradecanoyl-[acp] + CO2 + Acyl-carrier protein (R04726, EC 2.3.1.179, 2.3.1.85). Catalysed by fatty acid synthase, animal type: fasn; 3-oxoacyl-[acyl-carrier-protein] synthase II: oxsm.
(22) 3-Oxotetradecanoyl-[acp] <=> (3R)-3-Hydroxytetradecanoyl-[acyl-carrier protein]. (3R)-3-Hydroxytetradecanoyl-[acyl-carrier protein] + NADP+ <=> 3-Oxotetradecanoyl-[acp] + NADPH + H+ (R04566, EC 2.3.1.85, 1.1.1.-). Catalysed by fatty acid synthase, animal type: fasn; carbonyl reductase 4 / 3-oxoacyl-[acyl-carrier protein] reductase beta subunit: cbr4.
(23) (3R)-3-Hydroxytetradecanoyl-[acyl-carrier protein] <=> trans-Tetradec-2-enoyl-[acp]. (3R)-3-Hydroxytetradecanoyl-[acyl-carrier protein] <=> trans-Tetradec-2-enoyl-[acp] + H2O (R04568, EC 2.3.1.85, 4.2.1.-). Catalysed by fatty acid synthase, animal type: fasn; 3-hydroxyacyl-thioester dehydratase, animal type: 127519875.
(24) trans-Tetradec-2-enoyl-[acp] <=> Tetradecanoyl-[acp]. Tetradecanoyl-[acp] + NADP+ <=> trans-Tetradec-2-enoyl-[acp] + NADPH + H+ (R04967, EC 2.3.1.85, 1.3.1.-). Catalysed by fatty acid synthase, animal type: fasn; mitochondrial enoyl-[acyl-carrier protein] reductase / trans-2-enoyl-CoA reductase: mecr.
(25) Tetradecanoyl-[acp] + Malonyl-[acyl-carrier protein] <=> 3-Oxohexadecanoyl-[acp]. Tetradecanoyl-[acp] + Malonyl-[acyl-carrier protein] <=> 3-Oxohexadecanoyl-[acp] + CO2 + Acyl-carrier protein (R04968, EC 2.3.1.179, 2.3.1.85). Catalysed by fatty acid synthase, animal type: fasn; 3-oxoacyl-[acyl-carrier-protein] synthase II: oxsm.
(26) 3-Oxohexadecanoyl-[acp] <=> (3R)-3-Hydroxypalmitoyl-[acyl-carrier protein]. (3R)-3-Hydroxypalmitoyl-[acyl-carrier protein] + NADP+ <=> 3-Oxohexadecanoyl-[acp] + NADPH + H+ (R04543, EC 2.3.1.85, 1.1.1.-). Catalysed by fatty acid synthase, animal type: fasn; carbonyl reductase 4 / 3-oxoacyl-[acyl-carrier protein] reductase beta subunit: cbr4.
(27) (3R)-3-Hydroxypalmitoyl-[acyl-carrier protein] <=> trans-Hexadec-2-enoyl-[acp]. (3R)-3-Hydroxypalmitoyl-[acyl-carrier protein] <=> trans-Hexadec-2-enoyl-[acp] + H2O (R04544, EC 2.3.1.85, 4.2.1.-). Catalysed by fatty acid synthase, animal type: fasn; 3-hydroxyacyl-thioester dehydratase, animal type: 127519875.
(28) trans-Hexadec-2-enoyl-[acp] <=> Hexadecanoyl-[acp]. Hexadecanoyl-[acp] + NADP+ <=> trans-Hexadec-2-enoyl-[acp] + NADPH + H+ (R04970, EC 2.3.1.85, 1.3.1.-). Catalysed by fatty acid synthase, animal type: fasn; mitochondrial enoyl-[acyl-carrier protein] reductase / trans-2-enoyl-CoA reductase: mecr.

beta-Oxidation (module M00087, complete in this genome):
(1) Palmitoyl-CoA <=> trans-Hexadec-2-enoyl-CoA. Palmitoyl-CoA + FAD <=> trans-Hexadec-2-enoyl-CoA + FADH2 (R01279, EC 1.3.3.6, 1.3.8.7, 1.3.8.8, 1.3.8.9). Catalysed by acyl-CoA oxidase: acox1 (127513804), acox3 (127516390); acyl-CoA dehydrogenase: acadm (127506758); long-chain-acyl-CoA dehydrogenase: acadl (127500017); very long chain acyl-CoA dehydrogenase: acadvl (127515814).
(2) trans-Hexadec-2-enoyl-CoA <=> (S)-3-Hydroxyhexadecanoyl-CoA. (S)-3-Hydroxyhexadecanoyl-CoA <=> trans-Hexadec-2-enoyl-CoA + H2O (R04738, EC 4.2.1.17). Catalysed by enoyl-CoA hydratase: echs1 (127525497); enoyl-CoA hydratase / 3-hydroxyacyl-CoA dehydrogenase / 3,2-trans-enoyl-CoA isomerase: ehhadh (127518238); enoyl-CoA hydratase / long-chain 3-hydroxyacyl-CoA dehydrogenase: hadhab (127498262), hadhaa (127502128).
(3) (S)-3-Hydroxyhexadecanoyl-CoA <=> 3-Oxopalmitoyl-CoA. (S)-3-Hydroxyhexadecanoyl-CoA + NAD+ <=> 3-Oxopalmitoyl-CoA + NADH + H+ (R04737, EC 1.1.1.211, 1.1.1.35). Catalysed by 3-hydroxyacyl-CoA dehydrogenase: hadh (127515634); enoyl-CoA hydratase / 3-hydroxyacyl-CoA dehydrogenase / 3,2-trans-enoyl-CoA isomerase: ehhadh; enoyl-CoA hydratase / long-chain 3-hydroxyacyl-CoA dehydrogenase: hadhab, hadhaa.
(4) 3-Oxopalmitoyl-CoA <=> Tetradecanoyl-CoA + Acetyl-CoA. Tetradecanoyl-CoA + Acetyl-CoA <=> CoA + 3-Oxopalmitoyl-CoA (R03991, EC 2.3.1.16). Catalysed by acetyl-CoA acyltransferase 2: acaa2 (127517686); acetyl-CoA acyltransferase: hadhb (127502129); acetyl-CoA acyltransferase 1: acaa1 (127505844).
(5) Tetradecanoyl-CoA <=> trans-Tetradec-2-enoyl-CoA. Tetradecanoyl-CoA + FAD <=> trans-Tetradec-2-enoyl-CoA + FADH2 (R03990, EC 1.3.3.6, 1.3.8.7, 1.3.8.8, 1.3.8.9). Catalysed by acyl-CoA oxidase: acox1, acox3; acyl-CoA dehydrogenase: acadm; long-chain-acyl-CoA dehydrogenase: acadl; very long chain acyl-CoA dehydrogenase: acadvl.
(6) trans-Tetradec-2-enoyl-CoA <=> (S)-3-Hydroxytetradecanoyl-CoA. (S)-3-Hydroxytetradecanoyl-CoA <=> trans-Tetradec-2-enoyl-CoA + H2O (R04740, EC 4.2.1.17). Catalysed by enoyl-CoA hydratase: echs1; enoyl-CoA hydratase / 3-hydroxyacyl-CoA dehydrogenase / 3,2-trans-enoyl-CoA isomerase: ehhadh; enoyl-CoA hydratase / long-chain 3-hydroxyacyl-CoA dehydrogenase: hadhab, hadhaa.
(7) (S)-3-Hydroxytetradecanoyl-CoA <=> 3-Oxotetradecanoyl-CoA. (S)-3-Hydroxytetradecanoyl-CoA + NAD+ <=> 3-Oxotetradecanoyl-CoA + NADH (R04739, EC 1.1.1.211, 1.1.1.35). Catalysed by 3-hydroxyacyl-CoA dehydrogenase: hadh; enoyl-CoA hydratase / 3-hydroxyacyl-CoA dehydrogenase / 3,2-trans-enoyl-CoA isomerase: ehhadh; enoyl-CoA hydratase / long-chain 3-hydroxyacyl-CoA dehydrogenase: hadhab, hadhaa.
(8) 3-Oxotetradecanoyl-CoA <=> Lauroyl-CoA + Acetyl-CoA. Lauroyl-CoA + Acetyl-CoA <=> CoA + 3-Oxotetradecanoyl-CoA (R03858, EC 2.3.1.16). Catalysed by acetyl-CoA acyltransferase 2: acaa2; acetyl-CoA acyltransferase: hadhb; acetyl-CoA acyltransferase 1: acaa1.
(9) Lauroyl-CoA <=> 2-trans-Dodecenoyl-CoA. Lauroyl-CoA + FAD <=> 2-trans-Dodecenoyl-CoA + FADH2 (R03857, EC 1.3.3.6, 1.3.8.7, 1.3.8.8). Catalysed by acyl-CoA oxidase: acox1, acox3; acyl-CoA dehydrogenase: acadm; long-chain-acyl-CoA dehydrogenase: acadl.
(10) 2-trans-Dodecenoyl-CoA <=> (S)-3-Hydroxydodecanoyl-CoA. (S)-3-Hydroxydodecanoyl-CoA <=> 2-trans-Dodecenoyl-CoA + H2O (R04170, EC 4.2.1.17). Catalysed by enoyl-CoA hydratase: echs1; enoyl-CoA hydratase / 3-hydroxyacyl-CoA dehydrogenase / 3,2-trans-enoyl-CoA isomerase: ehhadh; enoyl-CoA hydratase / long-chain 3-hydroxyacyl-CoA dehydrogenase: hadhab, hadhaa.
(11) (S)-3-Hydroxydodecanoyl-CoA <=> 3-Oxododecanoyl-CoA. (S)-3-Hydroxydodecanoyl-CoA + NAD+ <=> 3-Oxododecanoyl-CoA + NADH + H+ (R04741, EC 1.1.1.211, 1.1.1.35). Catalysed by 3-hydroxyacyl-CoA dehydrogenase: hadh; enoyl-CoA hydratase / 3-hydroxyacyl-CoA dehydrogenase / 3,2-trans-enoyl-CoA isomerase: ehhadh; enoyl-CoA hydratase / long-chain 3-hydroxyacyl-CoA dehydrogenase: hadhab, hadhaa.
(12) 3-Oxododecanoyl-CoA <=> Decanoyl-CoA + Acetyl-CoA. Decanoyl-CoA + Acetyl-CoA <=> CoA + 3-Oxododecanoyl-CoA (R04742, EC 2.3.1.16). Catalysed by acetyl-CoA acyltransferase 2: acaa2; acetyl-CoA acyltransferase: hadhb; acetyl-CoA acyltransferase 1: acaa1.
(13) Decanoyl-CoA <=> trans-Dec-2-enoyl-CoA. Decanoyl-CoA + FAD <=> trans-Dec-2-enoyl-CoA + FADH2 (R04754, EC 1.3.3.6, 1.3.8.7, 1.3.8.8). Catalysed by acyl-CoA oxidase: acox1, acox3; acyl-CoA dehydrogenase: acadm; long-chain-acyl-CoA dehydrogenase: acadl.
(14) trans-Dec-2-enoyl-CoA <=> (S)-Hydroxydecanoyl-CoA. (S)-Hydroxydecanoyl-CoA <=> trans-Dec-2-enoyl-CoA + H2O (R04744, EC 4.2.1.17). Catalysed by enoyl-CoA hydratase: echs1; enoyl-CoA hydratase / 3-hydroxyacyl-CoA dehydrogenase / 3,2-trans-enoyl-CoA isomerase: ehhadh; enoyl-CoA hydratase / long-chain 3-hydroxyacyl-CoA dehydrogenase: hadhab, hadhaa.
(15) (S)-Hydroxydecanoyl-CoA <=> 3-Oxodecanoyl-CoA. (S)-Hydroxydecanoyl-CoA + NAD+ <=> 3-Oxodecanoyl-CoA + NADH + H+ (R04743, EC 1.1.1.211, 1.1.1.35). Catalysed by 3-hydroxyacyl-CoA dehydrogenase: hadh; enoyl-CoA hydratase / 3-hydroxyacyl-CoA dehydrogenase / 3,2-trans-enoyl-CoA isomerase: ehhadh; enoyl-CoA hydratase / long-chain 3-hydroxyacyl-CoA dehydrogenase: hadhab, hadhaa.
(16) 3-Oxodecanoyl-CoA <=> Octanoyl-CoA + Acetyl-CoA. Octanoyl-CoA + Acetyl-CoA <=> CoA + 3-Oxodecanoyl-CoA (R03778, EC 2.3.1.16). Catalysed by acetyl-CoA acyltransferase 2: acaa2; acetyl-CoA acyltransferase: hadhb; acetyl-CoA acyltransferase 1: acaa1.
(17) Octanoyl-CoA <=> trans-Oct-2-enoyl-CoA. Octanoyl-CoA + FAD <=> trans-Oct-2-enoyl-CoA + FADH2 (R03777, EC 1.3.3.6, 1.3.8.7, 1.3.8.8). Catalysed by acyl-CoA oxidase: acox1, acox3; acyl-CoA dehydrogenase: acadm; long-chain-acyl-CoA dehydrogenase: acadl.
(18) trans-Oct-2-enoyl-CoA <=> (S)-3-Hydroxyoctanoyl-CoA. (S)-3-Hydroxyoctanoyl-CoA <=> trans-Oct-2-enoyl-CoA + H2O (R04746, EC 4.2.1.17). Catalysed by enoyl-CoA hydratase: echs1; enoyl-CoA hydratase / 3-hydroxyacyl-CoA dehydrogenase / 3,2-trans-enoyl-CoA isomerase: ehhadh; enoyl-CoA hydratase / long-chain 3-hydroxyacyl-CoA dehydrogenase: hadhab, hadhaa.
(19) (S)-3-Hydroxyoctanoyl-CoA <=> 3-Oxooctanoyl-CoA. (S)-3-Hydroxyoctanoyl-CoA + NAD+ <=> 3-Oxooctanoyl-CoA + NADH + H+ (R04745, EC 1.1.1.211, 1.1.1.35). Catalysed by 3-hydroxyacyl-CoA dehydrogenase: hadh; enoyl-CoA hydratase / 3-hydroxyacyl-CoA dehydrogenase / 3,2-trans-enoyl-CoA isomerase: ehhadh; enoyl-CoA hydratase / long-chain 3-hydroxyacyl-CoA dehydrogenase: hadhab, hadhaa.
(20) 3-Oxooctanoyl-CoA <=> Hexanoyl-CoA + Acetyl-CoA. Hexanoyl-CoA + Acetyl-CoA <=> CoA + 3-Oxooctanoyl-CoA (R04747, EC 2.3.1.16). Catalysed by acetyl-CoA acyltransferase 2: acaa2; acetyl-CoA acyltransferase: hadhb; acetyl-CoA acyltransferase 1: acaa1.
(21) Hexanoyl-CoA <=> trans-Hex-2-enoyl-CoA. Hexanoyl-CoA + FAD <=> trans-Hex-2-enoyl-CoA + FADH2 (R04751, EC 1.3.3.6, 1.3.8.1, 1.3.8.5, 1.3.8.7, 1.3.8.8). Catalysed by acyl-CoA oxidase: acox1, acox3; butyryl-CoA dehydrogenase: acads (127519711); acyl-CoA dehydrogenase: acadm; long-chain-acyl-CoA dehydrogenase: acadl; short-chain 2-methylacyl-CoA dehydrogenase: acadsb (127523211).
(22) trans-Hex-2-enoyl-CoA <=> (S)-Hydroxyhexanoyl-CoA. (S)-Hydroxyhexanoyl-CoA <=> trans-Hex-2-enoyl-CoA + H2O (R04749, EC 4.2.1.17). Catalysed by enoyl-CoA hydratase: echs1; enoyl-CoA hydratase / 3-hydroxyacyl-CoA dehydrogenase / 3,2-trans-enoyl-CoA isomerase: ehhadh; enoyl-CoA hydratase / long-chain 3-hydroxyacyl-CoA dehydrogenase: hadhab, hadhaa.
(23) (S)-Hydroxyhexanoyl-CoA <=> 3-Oxohexanoyl-CoA. (S)-Hydroxyhexanoyl-CoA + NAD+ <=> 3-Oxohexanoyl-CoA + NADH + H+ (R04748, EC 1.1.1.211, 1.1.1.35). Catalysed by 3-hydroxyacyl-CoA dehydrogenase: hadh; enoyl-CoA hydratase / 3-hydroxyacyl-CoA dehydrogenase / 3,2-trans-enoyl-CoA isomerase: ehhadh; enoyl-CoA hydratase / long-chain 3-hydroxyacyl-CoA dehydrogenase: hadhab, hadhaa.
(24) 3-Oxohexanoyl-CoA <=> Butanoyl-CoA + Acetyl-CoA. Acetyl-CoA + Butanoyl-CoA <=> CoA + 3-Oxohexanoyl-CoA (R01177, EC 2.3.1.16, 2.3.1.9). Catalysed by acetyl-CoA C-acetyltransferase: acat2 (127501888), acat1 (127521213); acetyl-CoA acyltransferase 2: acaa2; acetyl-CoA acyltransferase: hadhb; acetyl-CoA acyltransferase 1: acaa1.
(25) Butanoyl-CoA <=> Crotonoyl-CoA. Butanoyl-CoA + FAD <=> FADH2 + Crotonoyl-CoA (R01175, EC 1.3.3.6, 1.3.8.1, 1.3.8.7). Catalysed by acyl-CoA oxidase: acox1, acox3; butyryl-CoA dehydrogenase: acads; acyl-CoA dehydrogenase: acadm; short-chain 2-methylacyl-CoA dehydrogenase: acadsb.
(26) Crotonoyl-CoA <=> (S)-3-Hydroxybutanoyl-CoA. (S)-3-Hydroxybutanoyl-CoA <=> Crotonoyl-CoA + H2O (R03026, EC 4.2.1.17). Catalysed by enoyl-CoA hydratase: echs1; enoyl-CoA hydratase / 3-hydroxyacyl-CoA dehydrogenase / 3,2-trans-enoyl-CoA isomerase: ehhadh; enoyl-CoA hydratase / long-chain 3-hydroxyacyl-CoA dehydrogenase: hadhab, hadhaa.
(27) (S)-3-Hydroxybutanoyl-CoA <=> Acetoacetyl-CoA. (S)-3-Hydroxybutanoyl-CoA + NAD+ <=> Acetoacetyl-CoA + NADH + H+ (R01975, EC 1.1.1.35). Catalysed by 3-hydroxyacyl-CoA dehydrogenase: hadh; enoyl-CoA hydratase / 3-hydroxyacyl-CoA dehydrogenase / 3,2-trans-enoyl-CoA isomerase: ehhadh.
(28) Acetoacetyl-CoA <=> Acetyl-CoA. 2 Acetyl-CoA <=> CoA + Acetoacetyl-CoA (R00238, EC 2.3.1.16, 2.3.1.9). Catalysed by acetyl-CoA C-acetyltransferase: acat2, acat1; acetyl-CoA acyltransferase 2: acaa2; acetyl-CoA acyltransferase: hadhb; acetyl-CoA acyltransferase 1: acaa1.

Fatty acid elongation in mitochondria (module M00085, complete in this genome):
(1) Acyl-CoA + Acetyl-CoA => 3-Oxoacyl-CoA. Acyl-CoA + Acetyl-CoA <=> CoA + 3-Oxoacyl-CoA (R00391, EC 2.3.1.16). Catalysed by acetyl-CoA acyltransferase 2: acaa2; acetyl-CoA acyltransferase: hadhb.
(2) 3-Oxoacyl-CoA => (3S)-3-Hydroxyacyl-CoA. (3S)-3-Hydroxyacyl-CoA + NAD+ <=> 3-Oxoacyl-CoA + NADH + H+ (R01778, EC 1.1.1.211, 1.1.1.35). Catalysed by 3-hydroxyacyl-CoA dehydrogenase: hadh; enoyl-CoA hydratase / long-chain 3-hydroxyacyl-CoA dehydrogenase: hadhab, hadhaa.
(3) (3S)-3-Hydroxyacyl-CoA => trans-2,3-Dehydroacyl-CoA. (3S)-3-Hydroxyacyl-CoA <=> trans-2,3-Dehydroacyl-CoA + H2O (R02685, EC 4.2.1.17). Catalysed by enoyl-CoA hydratase: echs1; enoyl-CoA hydratase / long-chain 3-hydroxyacyl-CoA dehydrogenase: hadhab, hadhaa.
(4) trans-2,3-Dehydroacyl-CoA => Acyl-CoA. Acyl-CoA + NADP+ <=> trans-2,3-Dehydroacyl-CoA + NADPH + H+ (R07162, EC 1.3.1.38). Catalysed by mitochondrial enoyl-[acyl-carrier protein] reductase / trans-2-enoyl-CoA reductase: mecr.
(5) From the substrate of step 1: Butanoyl-CoA + Acetyl-CoA <=> 3-Oxohexanoyl-CoA. Reaction R01177 (acat2, acat1, acaa2, hadhb, acaa1), as in step 24 of module M00087.
(6) 3-Oxohexanoyl-CoA <=> (S)-Hydroxyhexanoyl-CoA. Reaction R04748 (hadh, ehhadh, hadhab, hadhaa), as in step 23 of module M00087.
(7) (S)-Hydroxyhexanoyl-CoA <=> trans-Hex-2-enoyl-CoA. Reaction R04749 (echs1, ehhadh, hadhab, hadhaa), as in step 22 of module M00087.
(8) trans-Hex-2-enoyl-CoA <=> Hexanoyl-CoA. trans-Hex-2-enoyl-CoA + NADPH + H+ <=> Hexanoyl-CoA + NADP+ (R06985, EC 1.3.1.38). Catalysed by mitochondrial enoyl-[acyl-carrier protein] reductase / trans-2-enoyl-CoA reductase: mecr.
(9) Hexanoyl-CoA + Acetyl-CoA <=> 3-Oxooctanoyl-CoA. Reaction R04747 (acaa2, hadhb, acaa1), as in step 20 of module M00087.
(10) 3-Oxooctanoyl-CoA <=> (S)-3-Hydroxyoctanoyl-CoA. Reaction R04745 (hadh, ehhadh, hadhab, hadhaa), as in step 19 of module M00087.
(11) (S)-3-Hydroxyoctanoyl-CoA <=> trans-Oct-2-enoyl-CoA. Reaction R04746 (echs1, ehhadh, hadhab, hadhaa), as in step 18 of module M00087.
(12) trans-Oct-2-enoyl-CoA <=> Octanoyl-CoA. Octanoyl-CoA + NADP+ <=> trans-Oct-2-enoyl-CoA + NADPH + H+ (R03776, EC 1.3.1.38). Catalysed by mitochondrial enoyl-[acyl-carrier protein] reductase / trans-2-enoyl-CoA reductase: mecr.
(13) Octanoyl-CoA + Acetyl-CoA <=> 3-Oxodecanoyl-CoA. Reaction R03778 (acaa2, hadhb, acaa1), as in step 16 of module M00087.
(14) 3-Oxodecanoyl-CoA <=> (S)-Hydroxydecanoyl-CoA. Reaction R04743 (hadh, ehhadh, hadhab, hadhaa), as in step 15 of module M00087.
(15) (S)-Hydroxydecanoyl-CoA <=> trans-Dec-2-enoyl-CoA. Reaction R04744 (echs1, ehhadh, hadhab, hadhaa), as in step 14 of module M00087.
(16) trans-Dec-2-enoyl-CoA <=> Decanoyl-CoA. Decanoyl-CoA + NADP+ <=> trans-Dec-2-enoyl-CoA + NADPH + H+ (R04753, EC 1.3.1.38). Catalysed by mitochondrial enoyl-[acyl-carrier protein] reductase / trans-2-enoyl-CoA reductase: mecr.
(17) Decanoyl-CoA + Acetyl-CoA <=> 3-Oxododecanoyl-CoA. Reaction R04742 (acaa2, hadhb, acaa1), as in step 12 of module M00087.
(18) 3-Oxododecanoyl-CoA <=> (S)-3-Hydroxydodecanoyl-CoA. Reaction R04741 (hadh, ehhadh, hadhab, hadhaa), as in step 11 of module M00087.
(19) (S)-3-Hydroxydodecanoyl-CoA <=> 2-trans-Dodecenoyl-CoA. Reaction R04170 (echs1, ehhadh, hadhab, hadhaa), as in step 10 of module M00087.
(20) 2-trans-Dodecenoyl-CoA <=> Lauroyl-CoA. Lauroyl-CoA + NADP+ <=> 2-trans-Dodecenoyl-CoA + NADPH + H+ (R03856, EC 1.3.1.38). Catalysed by mitochondrial enoyl-[acyl-carrier protein] reductase / trans-2-enoyl-CoA reductase: mecr.
(21) Lauroyl-CoA + Acetyl-CoA <=> 3-Oxotetradecanoyl-CoA. Reaction R03858 (acaa2, hadhb, acaa1), as in step 8 of module M00087.
(22) 3-Oxotetradecanoyl-CoA <=> (S)-3-Hydroxytetradecanoyl-CoA. Reaction R04739 (hadh, ehhadh, hadhab, hadhaa), as in step 7 of module M00087.
(23) (S)-3-Hydroxytetradecanoyl-CoA <=> trans-Tetradec-2-enoyl-CoA. Reaction R04740 (echs1, ehhadh, hadhab, hadhaa), as in step 6 of module M00087.
(24) trans-Tetradec-2-enoyl-CoA <=> Tetradecanoyl-CoA. Tetradecanoyl-CoA + NADP+ <=> trans-Tetradec-2-enoyl-CoA + NADPH + H+ (R03989, EC 1.3.1.38). Catalysed by mitochondrial enoyl-[acyl-carrier protein] reductase / trans-2-enoyl-CoA reductase: mecr.
(25) Tetradecanoyl-CoA + Acetyl-CoA <=> 3-Oxopalmitoyl-CoA. Reaction R03991 (acaa2, hadhb, acaa1), as in step 4 of module M00087.
(26) 3-Oxopalmitoyl-CoA <=> (S)-3-Hydroxyhexadecanoyl-CoA. Reaction R04737 (hadh, ehhadh, hadhab, hadhaa), as in step 3 of module M00087.
(27) (S)-3-Hydroxyhexadecanoyl-CoA <=> trans-Hexadec-2-enoyl-CoA. Reaction R04738 (echs1, ehhadh, hadhab, hadhaa), as in step 2 of module M00087.
(28) trans-Hexadec-2-enoyl-CoA <=> Palmitoyl-CoA. Palmitoyl-CoA + NADP+ <=> trans-Hexadec-2-enoyl-CoA + NADPH + H+ (R01278, EC 1.3.1.38). Catalysed by mitochondrial enoyl-[acyl-carrier protein] reductase / trans-2-enoyl-CoA reductase: mecr.

N-glycan precursor biosynthesis (module M00055, complete in this genome):
(1) Dolichyl phosphate <=> N-Acetyl-D-glucosaminyldiphosphodolichol. UDP-N-acetyl-alpha-D-glucosamine + Dolichyl phosphate <=> UMP + N-Acetyl-D-glucosaminyldiphosphodolichol (R05969, EC 2.7.8.15). Catalysed by UDP-N-acetylglucosamine--dolichyl-phosphate N-acetylglucosaminephosphotransferase: dpagt1 (127512057).
(2) N-Acetyl-D-glucosaminyldiphosphodolichol <=> N,N'-Chitobiosyldiphosphodolichol. UDP-N-acetyl-D-glucosamine + N-Acetyl-D-glucosaminyldiphosphodolichol <=> UDP + N,N'-Chitobiosyldiphosphodolichol (R05970, EC 2.4.1.141). Catalysed by beta-1,4-N-acetylglucosaminyltransferase: alg13 (127503548); beta-1,4-N-acetylglucosaminyltransferase: alg14 (127505781).
(3) N,N'-Chitobiosyldiphosphodolichol <=> (GlcNAc)2 (Man)1 (PP-Dol)1. GDP-D-mannose + N,N'-Chitobiosyldiphosphodolichol <=> GDP + G00003 (R05972, EC 2.4.1.142). Catalysed by beta-1,4-mannosyltransferase: alg1 (127509404).
(4) (GlcNAc)2 (Man)1 (PP-Dol)1 <=> (GlcNAc)2 (Man)2 (PP-Dol)1. GDP-D-mannose + G00003 <=> GDP + G00004 (R05973, EC 2.4.1.132). Catalysed by alpha-1,3/alpha-1,6-mannosyltransferase: alg2 (127497526).
(5) (GlcNAc)2 (Man)2 (PP-Dol)1 <=> (GlcNAc)2 (Man)3 (PP-Dol)1. GDP-D-mannose + G00004 <=> GDP + G00005 (R06238, EC 2.4.1.257). Catalysed by alpha-1,3/alpha-1,6-mannosyltransferase: alg2.
(6) (GlcNAc)2 (Man)3 (PP-Dol)1 <=> (GlcNAc)2 (Man)4 (PP-Dol)1. G00005 + GDP-D-mannose <=> G10526 + GDP (R06127, EC 2.4.1.131). Catalysed by alpha-1,2-mannosyltransferase: alg11 (127509237).
(7) (GlcNAc)2 (Man)4 (PP-Dol)1 <=> (GlcNAc)2 (Man)5 (PP-Dol)1. G10526 + GDP-D-mannose <=> G00006 + GDP (R06128, EC 2.4.1.131). Catalysed by alpha-1,2-mannosyltransferase: alg11.
(8) (GlcNAc)2 (Man)5 (PP-Dol)1 <=> (GlcNAc)2 (Man)6 (PP-Dol)1. Dolichyl phosphate D-mannose + G00006 <=> Dolichyl phosphate + G10595 (R06258, EC 2.4.1.258). Catalysed by alpha-1,3-mannosyltransferase: alg3 (127525758).
(9) (GlcNAc)2 (Man)6 (PP-Dol)1 <=> (GlcNAc)2 (Man)7 (PP-Dol)1. Dolichyl phosphate D-mannose + G10595 <=> Dolichyl phosphate + G10596 (R06259, EC 2.4.1.259). Catalysed by alpha-1,2-mannosyltransferase: alg9 (127513344).
(10) (GlcNAc)2 (Man)7 (PP-Dol)1 <=> (GlcNAc)2 (Man)8 (PP-Dol)1. Dolichyl phosphate D-mannose + G10596 <=> Dolichyl phosphate + G10597 (R06260, EC 2.4.1.260). Catalysed by alpha-1,6-mannosyltransferase: alg12 (127510562).
(11) (GlcNAc)2 (Man)8 (PP-Dol)1 <=> (GlcNAc)2 (Man)9 (PP-Dol)1. Dolichyl phosphate D-mannose + G10597 <=> Dolichyl phosphate + G00007 (R06261, EC 2.4.1.261). Catalysed by alpha-1,2-mannosyltransferase: alg9.
(12) From the substrate of step 1: Dolichyl phosphate <=> Dolichyl beta-D-glucosyl phosphate. UDP-glucose + Dolichyl phosphate <=> UDP + Dolichyl beta-D-glucosyl phosphate (R01005, EC 2.4.1.117). Catalysed by dolichyl-phosphate beta-glucosyltransferase: alg5 (127521528).
(13) Dolichyl beta-D-glucosyl phosphate + (GlcNAc)2 (Man)9 (PP-Dol)1 <=> (Glc)1 (GlcNAc)2 (Man)9 (PP-Dol)1. Dolichyl D-glucosyl phosphate + G00007 <=> Dolichyl phosphate + G10598 (R06262, EC 2.4.1.267). Catalysed by alpha-1,3-glucosyltransferase: alg6 (127513989).
(14) (Glc)1 (GlcNAc)2 (Man)9 (PP-Dol)1 <=> (Glc)2 (GlcNAc)2 (Man)9 (PP-Dol)1. Dolichyl D-glucosyl phosphate + G10598 <=> Dolichyl phosphate + G10599 (R06263, EC 2.4.1.265). Catalysed by alpha-1,3-glucosyltransferase: alg8 (127503265).
(15) (Glc)2 (GlcNAc)2 (Man)9 (PP-Dol)1 <=> (Glc)3 (GlcNAc)2 (Man)9 (PP-Dol)1. Dolichyl D-glucosyl phosphate + G10599 <=> Dolichyl phosphate + G00008 (R06264, EC 2.4.1.256). Catalysed by alpha-1,2-glucosyltransferase: alg10 (127511326).

Citrate cycle (TCA cycle, Krebs cycle) (module M00009, complete in this genome):
(1) Acetyl-CoA + Oxaloacetate <=> Citrate. Citrate + CoA <=> Acetyl-CoA + H2O + Oxaloacetate (R00351, EC 2.3.3.1). Catalysed by citrate synthase: cs (127504453).
(2) Citrate <=> Isocitrate. Citrate <=> cis-Aconitate + H2O (R01325, EC 4.2.1.3). Catalysed by aconitate hydratase: aco1 (127515593), aco2 (127523746). Then: Isocitrate <=> cis-Aconitate + H2O (R01900, EC 4.2.1.3). Catalysed by aconitate hydratase: aco1, aco2. Alternatively: Citrate <=> Isocitrate (R01324, EC 4.2.1.3). Catalysed by aconitate hydratase: aco1, aco2.
(3) Isocitrate <=> 2-Oxoglutarate. Isocitrate + NADP+ <=> Oxalosuccinate + NADPH + H+ (R01899, EC 1.1.1.42). Catalysed by isocitrate dehydrogenase: idh2 (127499566), idh1 (127518453). Then: Oxalosuccinate <=> 2-Oxoglutarate + CO2 (R00268, EC 1.1.1.42). Catalysed by isocitrate dehydrogenase: idh2, idh1. Alternatively: Isocitrate + NADP+ <=> 2-Oxoglutarate + CO2 + NADPH + H+ (R00267, EC 1.1.1.42). Catalysed by isocitrate dehydrogenase: idh2, idh1. Alternatively: Isocitrate + NAD+ <=> 2-Oxoglutarate + CO2 + NADH + H+ (R00709, EC 1.1.1.41). Catalysed by isocitrate dehydrogenase (NAD+): idh3b (127503387), idh3g (127504537), 127505512, idh3a (127506996).
